Cellulosilyticum lentocellum DSM 5427 (cgj-tang/MAMBO_MCMC_run): Alternate Carbon Metabolism
Organism: Cellulosilyticum lentocellum DSM 5427
55 reactions and 79 genes.
The model file names no subsystems; reactions are grouped by the subsystem or pathway that their identifiers have in BiGG, VMH, KEGG or MetaCyc, so a group may be only a fragment of its pathway.

1. arabinose-5-phosphate isomerase, EC 5.3.1.13
   D-ribulose 5-phosphate(2-) <-> D-Arabinose 5-phosphate  (cytosol)
   Genes: g.2732.peg.1256 [g32]

2. Arbutin 6-phosphate glucohydrolase, EC 3.2.1.86
   Arbutin 6-phosphate + Water -> D-Glucose 6-phosphate + Hydroquinone  (cytosol)
   Genes: g.2732.peg.703 [g31]

3. phosphoglucomutase, EC 5.4.2.2
   D-Glucose 1-phosphate <-> D-Glucose 6-phosphate  (cytosol)

4. adenosine hydrolase, EC 3.2.2.8
   Adenosine + Water -> Adenine + D-ribose  (cytosol)
   Genes: g.2732.peg.196 [g71]

5. ribokinase, EC 2.7.1.15
   ATP + D-ribose -> ADP + proton + alpha-D-Ribose 5-phosphate  (cytosol)
   Genes: g.2732.peg.1767 [g239]

6. phosphopentomutase, EC 5.4.2.7
   alpha-D-Ribose 1-phosphate <-> alpha-D-Ribose 5-phosphate  (cytosol)
   Genes: g.2732.peg.239 [g45] or g.2732.peg.3395 [g417]

7. N-acetylglucosamine-6-phosphate deacetylase, EC 3.5.1.25
   N-acetyl-D-glucosamine 6-phosphate(2-) + Water -> acetate + D-Glucosamine 6-phosphate  (cytosol)
   Genes: g.2732.peg.638 [g87]

8. alcohol dehydrogenase (glycerol), EC 1.1.1.1
   D-Glyceraldehyde + proton + Nicotinamide adenine dinucleotide - reduced <-> Glycerol + Nicotinamide adenine dinucleotide  (cytosol)
   Genes: g.2732.peg.307 [g12] or g.2732.peg.3296 [g11] or g.2732.peg.2880 [g10] or g.2732.peg.2039 [g9]

9. Glycerol dehydrogenase, EC 1.1.1.6
   Glycerol + Nicotinamide adenine dinucleotide -> glycerone + proton + Nicotinamide adenine dinucleotide - reduced  (cytosol)
   Genes: g.2732.peg.620 [g352] or g.2732.peg.620 [g352]

10. glycerol kinase, EC 2.1.4.1
   ATP + Glycerol -> ADP + Glycerol 3-phosphate + proton  (cytosol)
   Genes: g.2732.peg.3427 [g355]

11. glycerol-3-phosphate dehydrogenase (NADP), EC 1.1.1.94
   Glycerol 3-phosphate + Nicotinamide adenine dinucleotide phosphate <-> Dihydroxyacetone phosphate + proton + Nicotinamide adenine dinucleotide phosphate - reduced  (cytosol)
   Genes: g.2732.peg.685 [g298] or g.2732.peg.685 [g298]

12. alkaline phosphatase, EC 3.1.3.1
   Dihydroxyacetone phosphate + Water -> glycerone + hydrogenphosphate  (cytosol)
   Genes: g.2732.peg.3634 [g26]

13. alcohol dehydrogenase (butanol), EC 1.1.1.-
   butanol + Nicotinamide adenine dinucleotide <-> Butanal + proton + Nicotinamide adenine dinucleotide - reduced  (cytosol)
   Genes: Unknown [g13] and (g.2732.peg.1223 [g116] or g.2732.peg.47 [g117])

14. aldehyde dehydrogenase (acetaldehyde, NAD), EC 1.2.1.3
   acetaldehyde + Water + Nicotinamide adenine dinucleotide -> acetate + 2 proton + Nicotinamide adenine dinucleotide - reduced  (cytosol)
   Genes: g.2732.peg.1803 [g33] or g.2732.peg.2924 [g34]

15. Amylomaltase (maltotriose), EC 2.4.1.25
   Maltose + maltotriose -> D-glucose + Maltotetraose  (cytosol)
   Genes: g.2732.peg.3139 [g119]

16. xylose isomerase, EC 5.3.1.5
   D-glucose <-> D-Fructose  (cytosol)
   Genes: g.2732.peg.2442 [g30] or g.2732.peg.2693 [g300]

17. hexokinase (D-fructose:ATP), EC 2.7.1.1
   ATP + D-Fructose -> ADP + D-Fructose 6-phosphate + proton  (cytosol)
   Genes: g.2732.peg.2494 [g370] or g.2732.peg.1540 [g371]

18. mannose-6-phosphate isomerase, EC 5.3.1.8
   D-Mannose 6-phosphate <-> D-Fructose 6-phosphate  (cytosol)
   Genes: g.2732.peg.1041 [g126]

19. Amylomaltase (maltotetraose), EC 2.4.1.25
   Maltose + Maltotetraose -> D-glucose + maltopentaose  (cytosol)
   Genes: g.2732.peg.3139 [g119]

20. Amylomaltase (maltopentaose), EC 2.4.1.25
   Maltose + maltopentaose -> D-glucose + Maltohexaose  (cytosol)
   Genes: g.2732.peg.3139 [g119]

21. Amylomaltase (maltohexaose), EC 2.4.1.25
   Maltose + Maltohexaose -> D-glucose + maltoheptaose  (cytosol)
   Genes: g.2732.peg.3139 [g119]

22. L-arabinose isomerase, EC 5.3.1.4
   L-arabinose <-> L-Ribulose  (cytosol)
   Genes: g.2732.peg.2304 [g125] or g.2732.peg.1041 [g126]

23. L-ribulokinase (L-ribulose), EC 2.7.1.16
   ATP + L-Ribulose -> ADP + proton + L-Ribulose 5-phosphate  (cytosol)
   Genes: g.2732.peg.2156 [g72]

24. L-ribulose-phosphate 4-epimerase, EC 5.1.3.4
   L-Ribulose 5-phosphate <-> D-xylulose 5-phosphate(2-)  (cytosol)
   Genes: g.2732.peg.2009 [g566] or g.2732.peg.1702 [g44]

25. 6-phospho-beta-glucosidase, EC 3.2.1.86
   6-Phospho-beta-D-glucosyl-(1,4)-D-glucose + Water -> D-Glucose 6-phosphate + D-glucose  (cytosol)
   Genes: g.2732.peg.703 [g31] or g.2732.peg.703 [g31]

26. Deoxyribokinase, EC 2.7.1.15
   ATP + 2-deoxy-D-ribose -> 2-deoxy-D-ribose 5-phosphate(2-) + ADP + proton  (cytosol)
   Genes: g.2732.peg.1767 [g239]

27. beta-fructofuranosidase, EC 3.2.1.26
   Water + Sucrose 6-phosphate -> D-Fructose + D-Glucose 6-phosphate  (cytosol)
   Genes: g.2732.peg.2339 [g274]

28. fructose-1-phosphate kinase, EC 2.7.1.56
   ATP + D-Fructose 1-phosphate -> ADP + D-Fructose 1,6-bisphosphate + proton  (cytosol)
   Genes: (g.2732.peg.3945 [g275] and g.2732.peg.3231 [g281]) or g.2732.peg.2241 [g282]

29. galactarate dehydratase, EC 4.2.1.42
   D-Galactarate -> 5-Dehydro-4-deoxy-D-glucarate + Water  (cytosol)
   Genes: g.2732.peg.3127 [g301]

30. a-galactosidase (melibiose), EC 3.2.1.22
   Water + Melibiose -> D-Galactose + D-glucose  (cytosol)
   Genes: g.2732.peg.1260 [g305] or g.2732.peg.1136 [g306] or g.2732.peg.2918 [g307] or g.2732.peg.1381 [g308] or g.2732.peg.858 [g309] or g.2732.peg.2243 [g310]

31. gamma-glutamyl-gamma aminobutyric acid dehydrogenase, EC 1.2.1.-
   gamma-glutamyl-gamma-butyraldehyde + Water + Nicotinamide adenine dinucleotide phosphate <-> gamma-glutamyl-gamma aminobutyric acid + 2 proton + Nicotinamide adenine dinucleotide phosphate - reduced  (cytosol)
   Genes: g.2732.peg.2907 [g39] or g.2732.peg.3358 [g38]

32. glucuronate isomerase (D-glucuronate), EC 5.3.1.12
   D-glucuronate <-> D-Fructuronate  (cytosol)
   Genes: g.2732.peg.1439 [g365]

33. Mannonate oxidoreductase, EC 1.1.1.57
   D-Mannonate + Nicotinamide adenine dinucleotide <-> D-Fructuronate + proton + Nicotinamide adenine dinucleotide - reduced  (cytosol)
   Genes: g.2732.peg.2056 [g439]

34. glucuronate isomerase (D-galacturonate), EC 5.3.1.12
   D-Galacturonate <-> D-Tagaturonate  (cytosol)
   Genes: g.2732.peg.1439 [g365]

35. tagaturonate reductase, EC 1.1.1.58
   D-Altronate + Nicotinamide adenine dinucleotide <-> proton + Nicotinamide adenine dinucleotide - reduced + D-Tagaturonate  (cytosol)
   Genes: g.2732.peg.1718 [g595]

36. b-galactosidase, EC 3.2.1.23
   Water + Lactose -> D-Galactose + D-glucose  (cytosol)
   Genes: g.2732.peg.436 [g409] or g.2732.peg.114 [g410] or g.2732.peg.2240 [g411] or g.2732.peg.2349 [g412] or g.2732.peg.1868 [g413] or g.2732.peg.297 [g414] or g.2732.peg.114 [g410] or g.2732.peg.1868 [g413] or g.2732.peg.2240 [g411] or g.2732.peg.2349 [g412]

37. maltose O-acetyltransferase, EC 2.3.1.79
   Acetyl-CoA + Maltose <-> Acetyl-maltose + Coenzyme A  (cytosol)
   Genes: g.2732.peg.989 [g421] or g.2732.peg.785 [g422]

38. Methylmalonyl-CoA decarboxylase, EC 4.1.1.9
   proton + (S)-methylmalonyl-CoA(5-) -> carbon dioxide + Propanoyl-CoA  (cytosol)
   Genes: g.2732.peg.1819 [g460]

39. Phosphate acetyltransferase, EC 2.3.1.8
   hydrogenphosphate + Propanoyl-CoA -> Coenzyme A + Propanoyl phosphate  (cytosol)
   Genes: g.2732.peg.197 [g553]

40. Propionate kinase, EC 2.7.2.1
   ADP + Propanoyl phosphate <-> ATP + propionate  (cytosol)
   Genes: g.2732.peg.641 [g54]

41. D-mannonate hydrolyase, EC 4.2.1.8
   D-Mannonate -> 2-Dehydro-3-deoxy-D-gluconate + Water  (cytosol)
   Genes: g.2732.peg.2174 [g461]

42. 2-dehydro-3-deoxygluconokinase, EC 2.7.1.178, 2.7.1.45
   2-Dehydro-3-deoxy-D-gluconate + ATP -> 2-Dehydro-3-deoxy-D-gluconate 6-phosphate + ADP + proton  (cytosol)
   Genes: g.2732.peg.3075 [g216] or g.2732.peg.3156 [g217]

43. 2-Oxobutanoate formate lyase, EC 2.3.1.54
   2-Oxobutanoate + Coenzyme A -> Formate + Propanoyl-CoA  (cytosol)
   Genes: g.2732.peg.2875 [g490] or g.2732.peg.1572 [g491] or g.2732.peg.414 [g492]

44. Phosphofructokinase, EC 2.7.1.11
   ATP + D-Tagatose 6-phosphate -> ADP + proton + D-Tagatose 1,6-biphosphate  (cytosol)
   Genes: (g.2732.peg.3945 [g275] and g.2732.peg.3231 [g281]) or g.2732.peg.3726 [g291] or g.2732.peg.3715 [g209] or g.2732.peg.2241 [g282]

45. Phosphoglycolate phosphatase, EC 3.1.3.18
   2-phosphonatoglycolate(3-) + Water -> glycolate + hydrogenphosphate  (cytosol)
   Genes: g.2732.peg.2782 [g510] or g.2732.peg.3069 [g511] or g.2732.peg.940 [g512]

46. Glycolate oxidase, EC 1.1.3.15
   glycolate + Ubiquinone-8 -> glyoxylate + Ubiquinol-8  (cytosol)
   Genes: Unknown [g13] and Unknown [g13] and g.2732.peg.579 [g354]

47. Glycolate oxidase, EC 1.1.3.15
   glycolate + Menaquinone 8 -> glyoxylate + Menaquinol 8  (cytosol)
   Genes: Unknown [g13] and Unknown [g13] and g.2732.peg.579 [g354]

48. Glycolate oxidase, EC 1.1.3.15
   2-Demethylmenaquinone 8 + glycolate -> 2-Demethylmenaquinol 8 + glyoxylate  (cytosol)
   Genes: g.2732.peg.579 [g354] and Unknown [g13] and Unknown [g13]

49. L(+)-tartrate dehydratase, EC 4.2.1.32
   L-tartrate -> Water + Oxaloacetate  (cytosol)
   Genes: g.2732.peg.2804 [g287] or g.2732.peg.2941 [g288]

50. trehalose-6-phosphate hydrolase, EC 3.2.1.93
   Water + alpha,alpha-Trehalose 6-phosphate -> D-Glucose 6-phosphate + D-glucose  (cytosol)
   Genes: g.2732.peg.2180 [g613] or g.2732.peg.3104 [g614]

51. tartronate semialdehyde reductase, EC 1.1.1.60
   2-Hydroxy-3-oxopropanoate + proton + Nicotinamide adenine dinucleotide - reduced <-> D-glycerate + Nicotinamide adenine dinucleotide  (cytosol)
   Genes: g.2732.peg.554 [g619] or g.2732.peg.554 [g619]

52. UDPglucose 4-epimerase, EC 5.1.3.2
   UDPglucose <-> UDP-D-galactose(2-)  (cytosol)
   Genes: g.2732.peg.2378 [g626] or g.2732.peg.3737 [g625] or g.2732.peg.3476 [g627] or g.2732.peg.806 [g628]

53. UDPglucose--hexose-1-phosphate uridylyltransferase, EC 2.7.7.12
   (2R,3R,4S,5R,6R)-3,4,5-trihydroxy-6-(hydroxymethyl)oxan-2-yl phosphate + UDPglucose <-> D-Glucose 1-phosphate + UDP-D-galactose(2-)  (cytosol)

54. xylose isomerase, EC 5.3.1.5
   aldehydo-D-xylose <-> D-xylulose  (cytosol)
   Genes: g.2732.peg.2442 [g30] or g.2732.peg.2693 [g300]

55. xylulokinase, EC 2.7.1.17
   ATP + D-xylulose -> ADP + proton + D-xylulose 5-phosphate(2-)  (cytosol)
   Genes: g.2732.peg.2161 [g641]